One subsystem of ZS_bin_17_pep (JianfengLiu1/Biohydrogen_GEMs_iMeta), a genome-scale metabolic model of an organism or community that the file does not name: 3 reactions and 2 genes.
The model file names no subsystems; reactions are grouped by the subsystem or pathway that their identifiers have in BiGG, VMH, KEGG or MetaCyc, so a group may be only a fragment of its pathway.

1. Galactose-6-phosphate isomerase
   D-Galactose 6-phosphate <-> D-Tagatose 6-phosphate  (cytosol)
   Genes: ZS_bin_17_GM000807

2. Aldose 1-epimerase (galactose), EC 5.1.3.3
   Beta D-Galactose -> D-Galactose  (cytosol)
   Genes: ZS_bin_17_GM000615

3. Galactose 1 phosphate uridylyltransferase, EC 2.7.7.10, 2.7.7.64
   Alpha-D-Galactose 1-phosphate + H+ + UTP <-> Diphosphate + UDPgalactose  (cytosol)

Subsystem: Galactose metabolism